KBase model GCF_000024505.1: Tryptophan metabolism
Organism: Anaplasma centrale str. Israel
4 reactions.
The model file names no subsystems; reactions are grouped by the subsystem or pathway that their identifiers have in BiGG, VMH, KEGG or MetaCyc, so a group may be only a fragment of its pathway.

- Formate + H+ + L-Kynurenine → H2O + N-Formylkynurenine in the cytosol. N-Formyl-L-kynurenine amidohydrolase (EC 3.5.1.9), no gene assigned. KEGG R01959.
- N-Formylkynurenine → O2 + L-Tryptophan in the cytosol. L-tryptophan:oxygen 2,3-oxidoreductase (decyclizing) (EC 1.13.11.11, 1.13.11.52), no gene assigned. KEGG R00678.
- H2O + Quinolinate → 2-Amino-3-carboxymuconate semialdehyde in the cytosol. rxn02989, no gene assigned. KEGG R04293.
- H+ + 2-Amino-3-carboxymuconate semialdehyde → O2 + 3-Hydroxyanthranilate in the cytosol. 3-Hydroxyanthranilate:oxygen 3,4-oxidoreductase (decyclizing) (EC 1.13.11.6), no gene assigned. KEGG R02665.